Cardiolipin Biosynthesis CL(a-13:0/14:0/i-18:0/24:0) (SMP0309663)

Organism: Mus musculus
Category: Metabolite Pathway / Metabolic

Summary:
Cardiolipin (CL) is an important component of the inner mitochondrial membrane where it constitutes about 20% of the total lipid composition. It is essential for the optimal function of numerous enzymes that are involved in mitochondrial energy metabolism (Wikipedia). Cardiolipin biosynthesis occurs mainly in the mitochondria, but there also exists an alternative synthesis route for CDP-diacylglycerol that takes place in the endoplasmic reticulum. This second route may supplement this pathway. All membrane-localized enzymes are coloured dark green in the image. First, dihydroxyacetone phosphate (or glycerone phosphate) from glycolysis is used by the cytosolic enzyme glycerol-3-phosphate dehydrogenase [NAD(+)] to synthesize sn-glycerol 3-phosphate. Second, the mitochondrial outer membrane enzyme glycerol-3-phosphate acyltransferase esterifies an acyl-group to the sn-1 position of sn-glycerol 3-phosphate to form 1-acyl-sn-glycerol 3-phosphate (lysophosphatidic acid or LPA). Third, the enzyme 1-acyl-sn-glycerol-3-phosphate acyltransferase converts LPA into phosphatidic acid (PA or 1,2-diacyl-sn-glycerol 3-phosphate) by esterifying an acyl-group to the sn-2 position of the glycerol backbone. PA is then transferred to the inner mitochondrial membrane to continue cardiolipin synthesis. Fourth, magnesium-dependent phosphatidate cytidylyltransferase catalyzes the conversion of PA into CDP-diacylglycerol. Fifth, CDP-diacylglycerol--glycerol-3-phosphate 3-phosphatidyltransferase synthesizes phosphatidylglycerophosphate (PGP). Sixth, phosphatidylglycerophosphatase and protein-tyrosine phosphatase dephosphorylates PGP to form phosphatidylglycerol (PG). Last, cardiolipin synthase catalyzes the synthesis of cardiolipin by transferring a phosphatidyl group from a second CDP-diacylglycerol to PG. It requires a divalent metal cation cofactor.

References:
PMID 3027100, PMID 3755721, PMID 3015943, PMID 1721057, PMID 16682971, PMID 16141072